One subsystem of AGORA2 Staphylococcus aureus subsp aureus 21343, a genome-scale metabolic model of Staphylococcus aureus subsp aureus 21343, version 2.01: 24 reactions and 12 genes.

1. Hydroxybenzoate octaprenyltransferase, EC 2.5.1.39
   4-hydroxybenzoate + all-trans-Octaprenyl diphosphate → 3-Octaprenyl-4-hydroxybenzoate + Diphosphate  (cytosol)

2. Octaprenyl-hydroxybenzoate decarboxylase, EC 4.1.1.-
   3-Octaprenyl-4-hydroxybenzoate + H+ → 2-Octaprenylphenol + CO2  (cytosol)

3. 2-Octaprenylphenol hydroxylase (anaerobic)
   2-Octaprenylphenol + 2 ATP + 3 H2O + NAD+ → 2-Octaprenyl-6-hydroxyphenol + 2 ADP + 3 H+ + NADH + 2 phosphate  (cytosol)

4. 2-octaprenyl-6-hydroxyphenol methylase, EC 2.1.1.222, 2.1.1.64
   2-Octaprenyl-6-hydroxyphenol + S-Adenosyl-L-methionine → 2-Octaprenyl-6-methoxyphenol + S-Adenosyl-L-homocysteine + H+  (cytosol)

5. 2-octaprenyl-6-methoxyphenol hydroxylase (anaerobic), EC 1.14.13.-
   2-Octaprenyl-6-methoxyphenol + 2 ATP + 3 H2O + NAD+ → 2-Octaprenyl-6-methoxy-1,4-benzoquinol + 2 ADP + 3 H+ + NADH + 2 phosphate  (cytosol)

6. 2-Octaprenyl-6-methoxy-benzoquinol methylase, EC 2.1.1.201
   2-Octaprenyl-6-methoxy-1,4-benzoquinol + S-Adenosyl-L-methionine → 2-Octaprenyl-3-methyl-6-methoxy- 1,4-benzoquinol + S-Adenosyl-L-homocysteine + H+  (cytosol)

7. 2-Octaprenyl-3-methyl-6-methoxy-1,4-benzoquinol hydroxylase (anaerobic), EC 1.14.13.-
   2-Octaprenyl-3-methyl-6-methoxy- 1,4-benzoquinol + 2 ATP + 3 H2O + NAD+ → 2-Octaprenyl-3-methyl-5-hydroxy-6-methoxy-1,4-benzoquinol + 2 ADP + 3 H+ + NADH + 2 phosphate  (cytosol)

8. 3-Dimethylubiquinonol 3-methyltransferase, EC 2.1.1.64
   2-Octaprenyl-3-methyl-5-hydroxy-6-methoxy-1,4-benzoquinol + S-Adenosyl-L-methionine → S-Adenosyl-L-homocysteine + H+ + Ubiquinol-8  (cytosol)

9. S-adenosylmethione,2-demthylmenaquinone methyltransferase (menaquinone 7)
   S-Adenosyl-L-homocysteine + Menaquinol 7 + NADP+ → 2-Demethylmenaquinone 7 + S-Adenosyl-L-methionine + NADPH  (cytosol)

10. 1,4-dihydroxy-2-naphthoate polyprenyltransferase, EC 2.5.1.74
   2-Demethylmenaquinone 7 + CO2 + NADH + Diphosphate → 1,4-Dihydroxy-2-naphthoate + all-trans-Heptaprenyl diphosphate + NAD+  (cytosol)

11. 1,4-dihydroxy-2-naphthoate octaprenyltransferase
   1,4-Dihydroxy-2-naphthoate + all-trans-Octaprenyl diphosphate → 2-Demethylmenaquinone 8 + CO2 + H+ + Diphosphate  (cytosol)
   Genes: 904773.3.468.peg

12. S-adenosylmethione:2-demthylmenaquinone methyltransferase (menaquinone 8)
   2-Demethylmenaquinone 8 + S-Adenosyl-L-methionine ⇌ S-Adenosyl-L-homocysteine + H+ + Menaquinone 8  (cytosol)
   Genes: 904773.3.1824.peg or 904773.3.2431.peg

13. 1,4-dihydroxy-2-naphthoate octaprenyltransferase, EC 2.5.1.74
   1,4-Dihydroxy-2-naphthoate + H+ + all-trans-Octaprenyl diphosphate → 2-Demethylmenaquinol 8 + CO2 + Diphosphate  (cytosol)

14. S-adenosylmethione:2-demthylmenaquinole methyltransferase (menaquinone 8), EC 2.1.1.163
   2-Demethylmenaquinol 8 + S-Adenosyl-L-methionine → S-Adenosyl-L-homocysteine + H+ + Menaquinol 8  (cytosol)

15. 2 succinyl 6 hydroxy 2 4 cyclohexadiene 1 carboxylate synthase, EC 4.2.99.20, 2.2.1.9
   2-Oxoglutarate + H+ + Isochorismate ⇌ 2-Succinyl-6-hydroxy-2,4-cyclohexadiene-1-carboxylate + CO2 + Pyruvate  (cytosol)

16. O-succinylbenzoate-CoA synthase, EC 4.2.1.-
   2-Succinyl-6-hydroxy-2,4-cyclohexadiene-1-carboxylate → H2O + o-Succinylbenzoate  (cytosol)
   Genes: 904773.3.1579.peg

17. o-succinylbenzoate-CoA ligase, EC 6.2.1.26
   ATP + CoA + o-Succinylbenzoate → AMP + Diphosphate + O-Succinylbenzoyl-CoA  (cytosol)
   Genes: 904773.3.1580.peg

18. 1,4-dihydroxy-2-naphthoyl-CoA synthase
   H+ + O-Succinylbenzoyl-CoA → 1,4-Dihydroxy-2-naphthoyl-CoA + H2O  (cytosol)
   Genes: SA21343_RS06555

19. 1,4-dihydroxy-2-naphthoyl-CoA hydrolase
   1,4-Dihydroxy-2-naphthoyl-CoA + H2O → CoA + 1,4-Dihydroxy-2-naphthoate + H+  (cytosol)
   Genes: 904773.3.269.peg

20. naphthoate synthase, EC 4.1.3.36
   O-Succinylbenzoyl-CoA → CoA + 1,4-Dihydroxy-2-naphthoate  (cytosol)
   Genes: 904773.3.464.peg

21. 4-hydroxybenzoate:pyruvate ligase, reversible
   4-hydroxybenzoate + Pyruvate ⇌ chorismate  (cytosol)

22. isochorismate synthase, EC 5.4.99.6
   chorismate ⇌ Isochorismate  (cytosol)
   Genes: 904773.3.467.peg

23. 2-succinyl-5-enolpyruvyl-6-hydroxy-3-cyclohexene-1-carboxylic-acid synthase, EC 2.2.1.9
   2-Oxoglutarate + H+ + Isochorismate → 2-Succinyl-5-enolpyruvyl-6-hydroxy-3-cyclohexene-1-carboxylate + CO2  (cytosol)
   Genes: 904773.3.466.peg

24. 2-succinyl-6-hydroxy-2,4-cyclohexadiene-1-carboxylate synthase, EC 4.2.99.20
   2-Succinyl-5-enolpyruvyl-6-hydroxy-3-cyclohexene-1-carboxylate → 2-Succinyl-6-hydroxy-2,4-cyclohexadiene-1-carboxylate + Pyruvate  (cytosol)
   Genes: 904773.3.465.peg or 904773.3.1616.peg

Subsystem: Ubiquinone and other terpenoid-quinone biosynthesis